# Biosynthesis of various plant secondary metabolites - Amycolatopsis sp. DSM 110486
KEGG pathway amyd00999
Organism: Amycolatopsis sp. DSM 110486 (Prokaryotes > Bacteria > Actinomycetota > Amycolatopsis)
Genes are placed on KEGG's reference pathway by orthology. The organism may not use every step.
Only part of this genome's gene assignments is listed here.
Class: Metabolism > Biosynthesis of other secondary metabolites

Reactions:
- L-Methionine => S-Adenosyl-L-methionine. Orthophosphate + Diphosphate + S-Adenosyl-L-methionine <=> ATP + L-Methionine + H2O (R00177, EC 2.5.1.6). Catalysed by S-adenosylmethionine synthetase: metK (K1T34_32005).
